KBase model GCF_000215085.1: Reactions with no subsystem (part 1 of 2)
Organism: Desulforamulus ruminis DSM 2154
221 reactions and 178 genes.

reaction | equation | compartment | EC | gene rule | PMID
rxn05250_c0: FACOAL160(ISO) | ATP + CoA + fa6 → PPi + AMP + fa6coa | cytosol | 6.2.1.3 | DESRU_RS02840 and DESRU_RS05395 | -
rxn10219_c0: isohexadecanoyl-1-acylglycerol-3-phosphate O-acyltransferase | fa6coa + 1-isohexadecanoyl-sn-glycerol 3-phosphate → CoA + H+ + 1,2-diisohexadecanoyl-sn-glycerol 3-phosphate | cytosol | 2.3.1.51 | DESRU_RS14940 | -
rxn10225_c0: isohexadecanoyl-phosphatidate cytidylyltransferase | CTP + 1,2-diisohexadecanoyl-sn-glycerol 3-phosphate ⇌ PPi + H+ + CDP-1,2-diisohexadecanoylglycerol | cytosol | 2.7.7.41 | DESRU_RS09525 | -
rxn10231_c0: isohexadecanoyl-CDPdiacylglycerol-serine O-phosphatidyltransferase | L-Serine + CDP-1,2-diisohexadecanoylglycerol → CMP + 2 H+ + Diisohexadecanoylphosphatidylserine | cytosol | 2.7.8.8 | DESRU_RS11285 | -
rxn10237_c0: isohexadecanoyl-phosphatidylserine decarboxylase | 2 H+ + Diisohexadecanoylphosphatidylserine ⇌ CO2 + Diisohexadecanoylphosphatidylethanolamine | cytosol | 4.1.1.65 | DESRU_RS17500 | -
rxn10264_c0: isohexadecanoyl-CDPdiacylglycerol:sn-glycerol-3-phosphate 3-phosphatidyltransferase | Glycerol-3-phosphate + CDP-1,2-diisohexadecanoylglycerol ⇌ CMP + Diisohexadecanoylphosphatidylglycerophosphate | cytosol | 2.7.8.5 | DESRU_RS12950 and DESRU_RS09850 | -
rxn10258_c0: isohexadecanoyl-Diacylglycerol kinase | ATP + 1,2-Diisohexadecanoyl-sn-glycerol ⇌ ADP + 1,2-diisohexadecanoyl-sn-glycerol 3-phosphate | cytosol | 2.7.1.107 | DESRU_RS05865 | -
rxn10210_c0: isohexadecanoyl-glycerol-3-phosphate O-acyltransferase | Glycerol-3-phosphate + fa6coa → CoA + 1-isohexadecanoyl-sn-glycerol 3-phosphate | cytosol | 2.3.1.15 | DESRU_RS14850 and DESRU_RS08810 | -
rxn05456_c0: 14-methyl-pentadecanoyl-ACP:[acyl-carrier-protein] transferase | CoA + 2 H+ + 14-methyl-pentadecanoyl-ACP ⇌ fa6coa + ACP | cytosol | 2.3.1.0 | DESRU_RS08825 | -
rxn05457_c0: [Acyl-carrier-protein] acetyltransferase | CoA + Myristoyl-ACP ⇌ Myristoyl-CoA + ACP | cytosol | - | DESRU_RS08825 | -
rxn10203_c0: myristoyl-glycerol-3-phosphate O-acyltransferase | Glycerol-3-phosphate + Myristoyl-CoA → CoA + 1-tetradecanoyl-sn-glycerol 3-phosphate | cytosol | 2.3.1.15 | DESRU_RS14850 and DESRU_RS08810 | -
rxn10212_c0: myristoyl-1-acylglycerol-3-phosphate O-acyltransferase | H+ + Myristoyl-CoA + 1-tetradecanoyl-sn-glycerol 3-phosphate → CoA + 1,2-ditetradecanoyl-sn-glycerol 3-phosphate | cytosol | 2.3.1.51 | DESRU_RS14940 | -
rxn05459_c0: stearyl-ACP:[acyl-carrier-protein] transferase | CoA + H+ + Octodecanoyl-ACP ⇌ strcoa + ACP | cytosol | 2.3.1.3 | DESRU_RS08825 | -
rxn10213_c0: stearoyl-1-acylglycerol-3-phosphate O-acyltransferase | H+ + strcoa + 1-octadecanoyl-sn-glycerol 3-phosphate → CoA + 1,2-dioctadecanoyl-sn-glycerol 3-phosphate | cytosol | 2.3.1.51 | DESRU_RS14940 | -
rxn05453_c0: 13-methyl-tetra-decanoyl-ACP:[acyl-carrier-protein] transferase | CoA + 2 H+ + 13-methyl-tetra-decanoyl-ACP ⇌ fa3coa + ACP | cytosol | 2.3.1.0 | DESRU_RS08825 | -
rxn10208_c0: isopentadecanoyl-glycerol-3-phosphate O-acyltransferase | Glycerol-3-phosphate + fa3coa → CoA + 1-isopentadecanoyl-sn-glycerol 3-phosphate | cytosol | 2.3.1.15 | DESRU_RS14850 and DESRU_RS08810 | -
rxn10217_c0: isopentadecanoyl-1-acylglycerol-3-phosphate O-acyltransferase | fa3coa + 1-isopentadecanoyl-sn-glycerol 3-phosphate → CoA + H+ + 1,2-diisopentadecanoyl-sn-glycerol 3-phosphate | cytosol | 2.3.1.51 | DESRU_RS14940 | -
rxn10256_c0: isopentadecanoyl-Diacylglycerol kinase | ATP + 1,2-Diisopentadecanoyl-sn-glycerol ⇌ ADP + 1,2-diisopentadecanoyl-sn-glycerol 3-phosphate | cytosol | 2.7.1.107 | DESRU_RS05865 | -
rxn10223_c0: isopentadecanoyl-phosphatidate cytidylyltransferase | CTP + 1,2-diisopentadecanoyl-sn-glycerol 3-phosphate ⇌ PPi + H+ + CDP-1,2-diisopentadecanoylglycerol | cytosol | 2.7.7.41 | DESRU_RS09525 | -
rxn10262_c0: isopentadecanoyl-CDPdiacylglycerol:sn-glycerol-3-phosphate 3-phosphatidyltransferase | Glycerol-3-phosphate + CDP-1,2-diisopentadecanoylglycerol ⇌ CMP + Diisopentadecanoylphosphatidylglycerophosphate | cytosol | 2.7.8.5 | DESRU_RS12950 and DESRU_RS09850 | -
rxn10229_c0: isopentadecanoyl-CDPdiacylglycerol-serine O-phosphatidyltransferase | L-Serine + CDP-1,2-diisopentadecanoylglycerol → CMP + 2 H+ + Diisopentadecanoylphosphatidylserine | cytosol | 2.7.8.8 | DESRU_RS11285 | -
rxn10235_c0: isopentadecanoyl-phosphatidylserine decarboxylase | 2 H+ + Diisopentadecanoylphosphatidylserine ⇌ CO2 + Diisopentadecanoylphosphatidylethanolamine | cytosol | 4.1.1.65 | DESRU_RS17500 | -
rxn05358_c0: 2-methylbutanoyl-CoA:[acyl-carrier-protein] transferase | 2-Methylbutyryl-CoA + ACP ⇌ CoA + H+ + 2-methylbutyryl-ACP | cytosol | 2.3.1.0 | DESRU_RS08825 | -
rxn05359_c0: 4-methyl-3-oxo-hexanoyl-ACP:malonyl-[acyl-carrier-protein] C-acyltransferase (decarboxylating) | Malonyl-acyl-carrierprotein- + 2-methylbutyryl-ACP → CO2 + ACP + 4-methyl-3-oxo-hexanoyl-ACP | cytosol | 2.3.1.0 | DESRU_RS08840 and DESRU_RS11150 and DESRU_RS08815 and DESRU_RS11155 | -
rxn05408_c0: 2-methylpropionyl-CoA:[acyl-carrier-protein] transferase | Isobutyryl-CoA + ACP ⇌ CoA + H+ + isobutyryl-ACP | cytosol | 2.3.1.0 | DESRU_RS08825 | -
rxn05409_c0: 2-methylpropionyl-ACP:malonyl-[acyl-carrier-protein] C-acyltransferase (decarboxylating) | Malonyl-acyl-carrierprotein- + isobutyryl-ACP → CO2 + ACP + 4-methyl-3-oxo-pentanoyl-ACP | cytosol | 2.3.1.0 | DESRU_RS08840 and DESRU_RS11150 and DESRU_RS08815 and DESRU_RS11155 | -
rxn05452_c0: 14-methyl-hexa-decanoyl-ACP:[acyl-carrier-protein] transferase | CoA + 2 H+ + 14-methyl-hexa-decanoyl-ACP ⇌ fa12coa + ACP | cytosol | 2.3.1.0 | DESRU_RS08825 | -
rxn10215_c0: anteisoheptadecanoyl-1-acylglycerol-3-phosphate O-acyltransferase | fa12coa + 1-anteisoheptadecanoyl-sn-glycerol 3-phosphate → CoA + H+ + 1,2-dianteisoheptadecanoyl-sn-glycerol 3-phosphate | cytosol | 2.3.1.51 | DESRU_RS14940 | -
rxn10254_c0: anteisoheptadecanoyl-Diacylglycerol kinase | ATP + 1,2-Dianteisoheptadecanoyl-sn-glycerol ⇌ ADP + 1,2-dianteisoheptadecanoyl-sn-glycerol 3-phosphate | cytosol | 2.7.1.107 | DESRU_RS05865 | -
rxn10221_c0: anteisoheptadecanoyl-phosphatidate cytidylyltransferase | CTP + 1,2-dianteisoheptadecanoyl-sn-glycerol 3-phosphate ⇌ PPi + H+ + CDP-1,2-dianteisoheptadecanoylglycerol | cytosol | 2.7.7.41 | DESRU_RS09525 | -
rxn10227_c0: anteisoheptadecanoyl-CDPdiacylglycerol-serine O-phosphatidyltransferase | L-Serine + CDP-1,2-dianteisoheptadecanoylglycerol → CMP + 2 H+ + Dianteisoheptadecanoylphosphatidylserine | cytosol | 2.7.8.8 | DESRU_RS11285 | -
rxn10233_c0: anteisoheptadecanoyl-phosphatidylserine decarboxylase | 2 H+ + Dianteisoheptadecanoylphosphatidylserine ⇌ CO2 + Dianteisoheptadecanoylphosphatidylethanolamine | cytosol | 4.1.1.65 | DESRU_RS17500 | -
bio1_biomass: GramPositiveBiomass auto biomass | 41.2914 ATP + 0.00793966 NAD + 0.00793966 NADP + 0.00793966 CoA + 0.00793966 FAD + 0.00793966 Pyridoxal phosphate + 0.00793966 S-Adenosyl-L-methionine + 0.261005 L-Glutamate + 0.00793966 Heme + 0.00793966 Mn2+ + 0.409331 Glycine + 0.00793966 Zn2+ + 0.267561 L-Alanine + 0.0424026 GTP + 0.323695 L-Lysine + 0.148326 L-Aspartate + 0.00793966 GSH + 0.00793966 Sulfate + 0.193398 L-Arginine + 0.0261242 CTP + 0.261005 L-Glutamine + 0.216753 L-Serine + 0.00793966 TPP + 0.00793966 Cu2+ + 0.113498 L-Methionine + 0.0282247 UTP + 0.00793966 Ca2+ + 0.0544956 L-Tryptophan + 0.176189 L-Phenylalanine + 41.257 H+ + 0.11104 L-Tyrosine + 0.056954 L-Cysteine + 0.00793966 Tetrahydrofolate + 0.00793966 Cl- + 0.34746 L-Leucine + 0.0141896 dATP + 0.00793966 Putrescine + 0.0819482 L-Histidine + 0.161028 L-Proline + 0.148326 L-Asparagine + 0.00793966 Co2+ + 0.307716 L-Valine + 0.186842 L-Threonine + 0.00793966 Calomide + 0.00793966 10-Formyltetrahydrofolate + 0.00793966 K+ + 0.00793966 Riboflavin + 0.0126846 dGTP + 0.00793966 Mg + 0.00793966 Spermidine + 0.270429 L-Isoleucine + 0.00793966 5-Methyltetrahydrofolate + 0.0126846 dCTP + 0.0141896 TTP + 0.00793966 Siroheme + 0.00180606 Bactoprenyl diphosphate + 0.00793966 Fe2+ + 0.00793966 fe3 + 0.00180606 tcam + 0.00793966 ACP + 0.00793966 2-Demethylmenaquinone 8 + 0.00793966 Menaquinone 8 + 0.00858713 phosphatidylethanolamine dioctadecanoyl + 0.00858713 Phosphatidylglycerol dioctadecanoyl + 0.00793966 Ubiquinone-8 + 0.00180606 Peptidoglycan polymer (n subunits) + 0.00180606 glycerol teichoic acid (n=45), linked, unsubstituted + 0.00180606 glycerol teichoic acid (n=45), linked, D-ala substituted + 0.00180606 glycerol teichoic acid (n=45), linked, glucose substituted + 0.00858713 Diisoheptadecanoylphosphatidylethanolamine + 0.00858713 Dianteisoheptadecanoylphosphatidylethanolamine + 0.00858713 Diisoheptadecanoylphosphatidylglycerol + 0.00858713 Dianteisoheptadecanoylphosphatidylglycerol + 0.00180606 Stearoyllipoteichoic acid (n=24), linked, unsubstituted + 0.00180606 Isoheptadecanoyllipoteichoic acid (n=24), linked, unsubstituted + 0.00180606 Anteisoheptadecanoyllipoteichoic acid (n=24), linked, unsubstituted + 0.00180606 Stearoyllipoteichoic acid (n=24), linked, glucose substituted + 0.00180606 Isoheptadecanoyllipoteichoic acid (n=24), linked, glucose substituted + 0.00180606 Anteisoheptadecanoyllipoteichoic acid (n=24), linked, glucose substituted + 0.00180606 Stearoyllipoteichoic acid (n=24), linked, N-acetyl-D-glucosamine + 0.00180606 Isoheptadecanoyllipoteichoic acid (n=24), linked, N-acetyl-D-glucosamine + 0.00180606 Anteisoheptadecanoyllipoteichoic acid (n=24), linked, N-acetyl-D-glucosamine + 0.00180606 Stearoyllipoteichoic acid (n=24), linked, D-alanine substituted + 0.00180606 Isoheptadecanoyllipoteichoic acid (n=24), linked, D-alanine substituted + 0.00180606 Anteisoheptadecanoyllipoteichoic acid (n=24), linked, D-alanine substituted + 0.00858713 Stearoylcardiolipin (B. subtilis) + 0.00858713 Isoheptadecanoylcardiolipin (B. subtilis) + 0.00858713 Anteisoheptadecanoylcardiolipin (B. subtilis) + Protein biosynthesis + DNA replication + RNA transcription → 45.354 H2O + 41.257 ADP + 41.2491 Phosphate + 0.184895 PPi + 0.00793966 Dimethylbenzimidazole + 0.00793966 Cobinamide + Biomass + 0.00793966 apo-ACP + 0.00722423 Peptidoglycan polymer (n-1 subunits) | cytosol | - | - | -
rxn10199_c0: Peptidoglycan subunit synthesis | Undecaprenyl-diphospho-N-acetylmuramoyl--N-acetylglucosamine-L-ala-D-glu-meso-2-6-diaminopimeloyl-D-ala-D-ala + Peptidoglycan polymer (n-1 subunits) ⇌ Bactoprenyl diphosphate + Peptidoglycan polymer (n subunits) | cytosol | - | DESRU_RS08570 and DESRU_RS10995 and DESRU_RS12290 | -
rxn10196_c0: Teichoic acid (D-alanine substituted) export | Prenol-45n teichoic acid-alanine substituted + Peptidoglycan polymer (n-1 subunits) → H+ + Undecaprenylphosphate + glycerol teichoic acid (n=45), linked, D-ala substituted | cytosol | 3.6.3.40 | - | -
rxn10195_c0: Teichoic acid (glucose substituted) export | Prenol-45n teichoic acid-glucose substituted + Peptidoglycan polymer (n-1 subunits) → H+ + Undecaprenylphosphate + glycerol teichoic acid (n=45), linked, glucose substituted | cytosol | 3.6.3.40 | - | -
rxn10194_c0: Teichoic acid (unsubstituted) export | Prenol-45n teichoic acid + Peptidoglycan polymer (n-1 subunits) → H+ + Undecaprenylphosphate + glycerol teichoic acid (n=45), linked, unsubstituted | cytosol | 3.6.3.40 | - | -
rxn10260_c0: anteisoheptadecanoyl-CDPdiacylglycerol:sn-glycerol-3-phosphate 3-phosphatidyltransferase | Glycerol-3-phosphate + CDP-1,2-dianteisoheptadecanoylglycerol ⇌ CMP + Dianteisoheptadecanoylphosphatidylglycerophosphate | cytosol | 2.7.8.5 | DESRU_RS12950 and DESRU_RS09850 | -
rxn10266_c0: anteisoheptadecanoyl-Phosphatidylglycerophosphate phosphohydrolase | H2O + Dianteisoheptadecanoylphosphatidylglycerophosphate → Phosphate + H+ + Dianteisoheptadecanoylphosphatidylglycerol | cytosol | 3.1.3.27 | - | -
rxn10338_c0: anteisoheptadecanoyl-cardiolipin synthase | 2 Dianteisoheptadecanoylphosphatidylglycerol ⇌ Glycerol + Anteisoheptadecanoylcardiolipin (B. subtilis) | cytosol | - | DESRU_RS05670 | -
rxn10336_c0: stearoyl-cardiolipin synthase | 2 Phosphatidylglycerol dioctadecanoyl ⇌ Glycerol + Stearoylcardiolipin (B. subtilis) | cytosol | - | DESRU_RS05670 | -
rxn10337_c0: isoheptadecanoyl-cardiolipin synthase | 2 Diisoheptadecanoylphosphatidylglycerol ⇌ Glycerol + Isoheptadecanoylcardiolipin (B. subtilis) | cytosol | - | DESRU_RS05670 | -
rxn10335_c0: myristoyl-cardiolipin synthase | 2 Phosphatidylglycerol ditetradecanoyl ⇌ Glycerol + Myristoylcardiolipin (B. subtilis) | cytosol | - | DESRU_RS05670 | -
rxn10342_c0: isohexadecanoyl-cardiolipin synthase | 2 Diisohexadecanoylphosphatidylglycerol ⇌ Glycerol + Isohexadecanoylcardiolipin (B. subtilis) | cytosol | - | DESRU_RS05670 | -
rxn10340_c0: isopentadecanoyl-cardiolipin synthase | 2 Diisopentadecanoylphosphatidylglycerol ⇌ Glycerol + Isopentadecanoylcardiolipin (B. subtilis) | cytosol | - | DESRU_RS05670 | -
rxn10334_c0: palmitoyl-cardiolipin synthase | 2 Phosphatidylglycerol dihexadecanoyl ⇌ Glycerol + Palmitoylcardiolipin (B. subtilis) | cytosol | - | DESRU_RS05670 | -
rxn10339_c0: isotetradecanoyl-cardiolipin synthase | 2 Diisotetradecanoylphosphatidylglycerol ⇌ Glycerol + Isotetradecanoylcardiolipin (B. subtilis) | cytosol | - | DESRU_RS05670 | -
rxn10341_c0: anteisopentadecanoyl-cardiolipin synthase | 2 Dianteisopentadecanoylphosphatidylglycerol ⇌ Glycerol + Anteisopentadecanoylcardiolipin (B. subtilis) | cytosol | - | DESRU_RS05670 | -
rxn10206_c0: anteisoheptadecanoyl-glycerol-3-phosphate O-acyltransferase | Glycerol-3-phosphate + fa12coa → CoA + 1-anteisoheptadecanoyl-sn-glycerol 3-phosphate | cytosol | 2.3.1.15 | DESRU_RS14850 and DESRU_RS08810 | -
rxn05451_c0: 12-methyl-tetra-decanoyl-ACP:[acyl-carrier-protein] transferase | CoA + 2 H+ + 12-methyl-tetra-decanoyl-ACP ⇌ fa4coa + ACP | cytosol | 2.3.1.0 | DESRU_RS08825 | -
rxn10209_c0: anteisopentadecanoyl-glycerol-3-phosphate O-acyltransferase | Glycerol-3-phosphate + fa4coa → CoA + 1-anteisopentadecanoyl-sn-glycerol 3-phosphate | cytosol | 2.3.1.15 | DESRU_RS14850 and DESRU_RS08810 | -
rxn10218_c0: anteisopentadecanoyl-1-acylglycerol-3-phosphate O-acyltransferase | fa4coa + 1-anteisopentadecanoyl-sn-glycerol 3-phosphate → CoA + H+ + 1,2-dianteisopentadecanoyl-sn-glycerol 3-phosphate | cytosol | 2.3.1.51 | DESRU_RS14940 | -
rxn10224_c0: anteisopentadecanoyl-phosphatidate cytidylyltransferase | CTP + 1,2-dianteisopentadecanoyl-sn-glycerol 3-phosphate ⇌ PPi + H+ + CDP-1,2-dianteisopentadecanoylglycerol | cytosol | 2.7.7.41 | DESRU_RS09525 | -
rxn10230_c0: anteisopentadecanoyl-CDPdiacylglycerol-serine O-phosphatidyltransferase | L-Serine + CDP-1,2-dianteisopentadecanoylglycerol → CMP + 2 H+ + Dianteisopentadecanoylphosphatidylserine | cytosol | 2.7.8.8 | DESRU_RS11285 | -
rxn10236_c0: anteisopentadecanoyl-phosphatidylserine decarboxylase | 2 H+ + Dianteisopentadecanoylphosphatidylserine ⇌ CO2 + Dianteisopentadecanoylphosphatidylethanolamine | cytosol | 4.1.1.65 | DESRU_RS17500 | -
rxn10263_c0: anteisopentadecanoyl-CDPdiacylglycerol:sn-glycerol-3-phosphate 3-phosphatidyltransferase | Glycerol-3-phosphate + CDP-1,2-dianteisopentadecanoylglycerol ⇌ CMP + Dianteisopentadecanoylphosphatidylglycerophosphate | cytosol | 2.7.8.5 | DESRU_RS12950 and DESRU_RS09850 | -
rxn10257_c0: anteisopentadecanoyl-Diacylglycerol kinase | ATP + 1,2-Dianteisopentadecanoyl-sn-glycerol ⇌ ADP + 1,2-dianteisopentadecanoyl-sn-glycerol 3-phosphate | cytosol | 2.7.1.107 | DESRU_RS05865 | -
rxn05455_c0: 12-methyl-tridecanoyl-ACP:[acyl-carrier-protein] transferase | CoA + 2 H+ + 12-methyl-tridecanoyl-ACP ⇌ fa1coa + ACP | cytosol | 2.3.1.0 | DESRU_RS08825 | -
rxn10216_c0: isotetradecanoyl-1-acylglycerol-3-phosphate O-acyltransferase | fa1coa + 1-isotetradecanoyl-sn-glycerol 3-phosphate → CoA + H+ + 1,2-diisotetradecanoyl-sn-glycerol 3-phosphate | cytosol | 2.3.1.51 | DESRU_RS14940 | -
rxn10222_c0: isotetradecanoyl-phosphatidate cytidylyltransferase | CTP + 1,2-diisotetradecanoyl-sn-glycerol 3-phosphate ⇌ PPi + H+ + CDP-1,2-diisotetradecanoylglycerol | cytosol | 2.7.7.41 | DESRU_RS09525 | -
rxn10228_c0: isotetradecanoyl-CDPdiacylglycerol-serine O-phosphatidyltransferase | L-Serine + CDP-1,2-diisotetradecanoylglycerol → CMP + 2 H+ + Diisotetradecanoylphosphatidylserine | cytosol | 2.7.8.8 | DESRU_RS11285 | -
rxn10234_c0: isotetradecanoyl-phosphatidylserine decarboxylase | 2 H+ + Diisotetradecanoylphosphatidylserine ⇌ CO2 + Diisotetradecanoylphosphatidylethanolamine | cytosol | 4.1.1.65 | DESRU_RS17500 | -
rxn10261_c0: isotetradecanoyl-CDPdiacylglycerol:sn-glycerol-3-phosphate 3-phosphatidyltransferase | Glycerol-3-phosphate + CDP-1,2-diisotetradecanoylglycerol ⇌ CMP + Diisotetradecanoylphosphatidylglycerophosphate | cytosol | 2.7.8.5 | DESRU_RS12950 and DESRU_RS09850 | -
rxn10255_c0: isotetradecanoyl-Diacylglycerol kinase | ATP + 1,2-Diisotetradecanoyl-sn-glycerol ⇌ ADP + 1,2-diisotetradecanoyl-sn-glycerol 3-phosphate | cytosol | 2.7.1.107 | DESRU_RS05865 | -
rxn10207_c0: isotetradecanoyl-glycerol-3-phosphate O-acyltransferase | Glycerol-3-phosphate + fa1coa → CoA + 1-isotetradecanoyl-sn-glycerol 3-phosphate | cytosol | 2.3.1.15 | DESRU_RS14850 and DESRU_RS08810 | -
rxn05454_c0: 15-methyl-hexa-decanoyl-ACP:[acyl-carrier-protein] transferase | CoA + 2 H+ + 15-methyl-hexa-decanoyl-ACP ⇌ fa11coa + ACP | cytosol | 2.3.1.0 | DESRU_RS08825 | -
rxn10205_c0: isoheptadecanoyl-glycerol-3-phosphate O-acyltransferase | Glycerol-3-phosphate + fa11coa → CoA + 1-isoheptadecanoyl-sn-glycerol 3-phosphate | cytosol | 2.3.1.15 | DESRU_RS14850 and DESRU_RS08810 | -
rxn10214_c0: isoheptadecanoyl-1-acylglycerol-3-phosphate O-acyltransferase | fa11coa + 1-isoheptadecanoyl-sn-glycerol 3-phosphate → CoA + H+ + 1,2-diisoheptadecanoyl-sn-glycerol 3-phosphate | cytosol | 2.3.1.51 | DESRU_RS14940 | -
rxn10253_c0: isoheptadecanoyl-Diacylglycerol kinase | ATP + 1,2-Diisoheptadecanoyl-sn-glycerol ⇌ ADP + 1,2-diisoheptadecanoyl-sn-glycerol 3-phosphate | cytosol | 2.7.1.107 | DESRU_RS05865 | -
rxn10220_c0: isoheptadecanoyl-phosphatidate cytidylyltransferase | CTP + 1,2-diisoheptadecanoyl-sn-glycerol 3-phosphate ⇌ PPi + H+ + CDP-1,2-diisoheptadecanoylglycerol | cytosol | 2.7.7.41 | DESRU_RS09525 | -
rxn10226_c0: isoheptadecanoyl-CDPdiacylglycerol-serine O-phosphatidyltransferase | L-Serine + CDP-1,2-diisoheptadecanoylglycerol → CMP + 2 H+ + Diisoheptadecanoylphosphatidylserine | cytosol | 2.7.8.8 | DESRU_RS11285 | -
rxn10232_c0: isoheptadecanoyl-phosphatidylserine decarboxylase | 2 H+ + Diisoheptadecanoylphosphatidylserine ⇌ CO2 + Diisoheptadecanoylphosphatidylethanolamine | cytosol | 4.1.1.65 | DESRU_RS17500 | -
rxn10259_c0: isoheptadecanoyl-CDPdiacylglycerol:sn-glycerol-3-phosphate 3-phosphatidyltransferase | Glycerol-3-phosphate + CDP-1,2-diisoheptadecanoylglycerol ⇌ CMP + Diisoheptadecanoylphosphatidylglycerophosphate | cytosol | 2.7.8.5 | DESRU_RS12950 and DESRU_RS09850 | -
rxn10265_c0: isoheptadecanoyl-Phosphatidylglycerophosphate phosphohydrolase | H2O + Diisoheptadecanoylphosphatidylglycerophosphate → Phosphate + H+ + Diisoheptadecanoylphosphatidylglycerol | cytosol | 3.1.3.27 | - | -
rxn05383_c0: 3-methylbutanoyl-CoA:[acyl-carrier-protein] transferase | Isovaleryl-CoA + ACP ⇌ CoA + H+ + isovaleryl-ACP | cytosol | 2.3.1.0 | DESRU_RS08825 | -
rxn05384_c0: 3-methylbutanoyl-ACP:malonyl-[acyl-carrier-protein] C-acyltransferase (decarboxylating) | Malonyl-acyl-carrierprotein- + isovaleryl-ACP → CO2 + ACP + 5-methyl-3-oxo-hexanoyl-ACP | cytosol | 2.3.1.0 | DESRU_RS08840 and DESRU_RS11150 and DESRU_RS11155 and DESRU_RS08815 | -
rxn05385_c0: 5-methyl-3-oxo-hexanoyl-ACP:NADP+ oxidoreductase | NADPH + H+ + 5-methyl-3-oxo-hexanoyl-ACP ⇌ NADP + 5-methyl-3-hydroxy-hexanoyl-ACP | cytosol | 1.1.1.0 | DESRU_RS04905 and DESRU_RS04510 and DESRU_RS12245 and DESRU_RS08830 | -
rxn05386_c0: 5-methyl-3-hydroxy-hexanoyl-ACP hydro-lyase | 5-methyl-3-hydroxy-hexanoyl-ACP → H2O + 5-methyl-trans-hex-2-enoyl-ACP | cytosol | 4.2.1.0 | - | -
rxn05439_c0: 5-methyl-trans-hex-2-enoyl-ACP:NAD+ oxidoreductase (A-specific) | NADH + H+ + 5-methyl-trans-hex-2-enoyl-ACP → NAD + 5-methyl-hexanoyl-ACP | cytosol | 1.3.1.0 | - | -
rxn05388_c0: 5-methyl-hexanoyl-ACP:malonyl-[acyl-carrier-protein] C-acyltransferase (decarboxylating) | Malonyl-acyl-carrierprotein- + 5-methyl-hexanoyl-ACP → CO2 + ACP + 7-methyl-3-oxo-octanoyl-ACP | cytosol | 2.3.1.0 | DESRU_RS08840 and DESRU_RS11150 and DESRU_RS08815 and DESRU_RS11155 | -
rxn05389_c0: 7-methyl-3-oxo-octanoyl-ACP:NADP+ oxidoreductase | NADPH + H+ + 7-methyl-3-oxo-octanoyl-ACP ⇌ NADP + 7-methyl-3-hydroxy-octanoyl-ACP | cytosol | 1.1.1.0 | DESRU_RS04905 and DESRU_RS04510 and DESRU_RS12245 and DESRU_RS08830 | -
rxn05390_c0: 7-methyl-3-hydroxy-octanoyl-ACP hydro-lyase | 7-methyl-3-hydroxy-octanoyl-ACP → H2O + 7-methyl-trans-oct-2-enoyl-ACP | cytosol | 4.2.1.0 | - | -
rxn05440_c0: 7-methyl-trans-oct-2-enoyl-ACP:NAD+ oxidoreductase (A-specific) | NADH + H+ + 7-methyl-trans-oct-2-enoyl-ACP → NAD + 7-methyl-octanoyl-ACP | cytosol | 1.3.1.0 | - | -
rxn05392_c0: 7-methyl-octanoyl-ACP:malonyl-[acyl-carrier-protein] C-acyltransferase (decarboxylating) | Malonyl-acyl-carrierprotein- + 7-methyl-octanoyl-ACP → CO2 + ACP + 9-methyl-3-oxo-decanoyl-ACP | cytosol | 2.3.1.0 | DESRU_RS08840 and DESRU_RS11150 and DESRU_RS08815 and DESRU_RS11155 | -
rxn05393_c0: 9-methyl-3-oxo-decanoyl-ACP:NADP+ oxidoreductase | NADPH + H+ + 9-methyl-3-oxo-decanoyl-ACP ⇌ NADP + 9-methyl-3-hydroxy-decanoyl-ACP | cytosol | 1.1.1.0 | DESRU_RS04905 and DESRU_RS04510 and DESRU_RS12245 and DESRU_RS08830 | -
rxn05394_c0: 9-methyl-3-hydroxy-decanoyl-ACP hydro-lyase | 9-methyl-3-hydroxy-decanoyl-ACP → H2O + 9-methyl-trans-dec-2-enoyl-ACP | cytosol | 4.2.1.0 | - | -
rxn05441_c0: 9-methyl-trans-dec-2-enoyl-ACP:NAD+ oxidoreductase (A-specific) | NADH + H+ + 9-methyl-trans-dec-2-enoyl-ACP → NAD + 9-methyl-decanoyl-ACP | cytosol | 1.3.1.0 | - | -
rxn05396_c0: 9-methyl-decanoyl-ACP:malonyl-[acyl-carrier-protein] C-acyltransferase (decarboxylating) | Malonyl-acyl-carrierprotein- + 9-methyl-decanoyl-ACP → CO2 + ACP + 11-methyl-3-oxo-dodecanoyl-ACP | cytosol | 2.3.1.0 | DESRU_RS08840 and DESRU_RS11150 and DESRU_RS08815 and DESRU_RS11155 | -
rxn05397_c0: 11-methyl-3-oxo-dodecanoyl-ACP:NADP+ oxidoreductase | NADPH + H+ + 11-methyl-3-oxo-dodecanoyl-ACP ⇌ NADP + 11-methyl-3-hydroxy-dodecanoyl-ACP | cytosol | 1.1.1.0 | DESRU_RS04905 and DESRU_RS04510 and DESRU_RS12245 and DESRU_RS08830 | -
rxn05398_c0: 11-methyl-3-hydroxy-dodecanoyl-ACP hydro-lyase | 11-methyl-3-hydroxy-dodecanoyl-ACP → H2O + 11-methyl-trans-dodec-2-enoyl-ACP | cytosol | 4.2.1.0 | - | -
rxn05442_c0: 11-methyl-trans-dodec-2-enoyl-ACP:NAD+ oxidoreductase (A-specific) | NADH + H+ + 11-methyl-trans-dodec-2-enoyl-ACP → NAD + 11-methyl-dodecanoyl-ACP | cytosol | 1.3.1.0 | - | -
rxn05400_c0: 11-methyl-dodecanoyl-ACP:malonyl-[acyl-carrier-protein] C-acyltransferase (decarboxylating) | Malonyl-acyl-carrierprotein- + 11-methyl-dodecanoyl-ACP → CO2 + ACP + 13-methyl-3-oxo-tetra-decanoyl-ACP | cytosol | 2.3.1.0 | DESRU_RS08840 and DESRU_RS11150 and DESRU_RS11155 and DESRU_RS08815 | -
rxn05401_c0: 13-methyl-3-oxo-tetra-decanoyl-ACP:NADP+ oxidoreductase | NADPH + H+ + 13-methyl-3-oxo-tetra-decanoyl-ACP ⇌ NADP + 13-methyl-3-hydroxy-tetra-decanoyl-ACP | cytosol | 1.1.1.0 | DESRU_RS04905 and DESRU_RS04510 and DESRU_RS12245 and DESRU_RS08830 | -
rxn05402_c0: 13-methyl-3-hydroxy-tetra-decanoyl-ACP hydro-lyase | 13-methyl-3-hydroxy-tetra-decanoyl-ACP → H2O + 13-methyl-trans-tetra-dec-2-enoyl-ACP | cytosol | 4.2.1.0 | - | -
rxn05443_c0: 13-methyl-trans-tetra-dec-2-enoyl-ACP:NAD+ oxidoreductase (A-specific) | NADH + H+ + 13-methyl-trans-tetra-dec-2-enoyl-ACP → NAD + 13-methyl-tetra-decanoyl-ACP | cytosol | 1.3.1.0 | - | -
rxn05404_c0: 13-methyl-tetra-decanoyl-ACP:malonyl-[acyl-carrier-protein] C-acyltransferase (decarboxylating) | Malonyl-acyl-carrierprotein- + 13-methyl-tetra-decanoyl-ACP → CO2 + ACP + 15-methyl-3-oxo-hexa-decanoyl-ACP | cytosol | 2.3.1.0 | DESRU_RS08840 and DESRU_RS11150 and DESRU_RS11155 and DESRU_RS08815 | -
rxn05405_c0: 15-methyl-3-oxo-hexa-decanoyl-ACP:NADP+ oxidoreductase | NADPH + H+ + 15-methyl-3-oxo-hexa-decanoyl-ACP ⇌ NADP + 15-methyl-3-hydroxy-hexa-decanoyl-ACP | cytosol | 1.1.1.0 | DESRU_RS04905 and DESRU_RS04510 and DESRU_RS12245 and DESRU_RS08830 | -
rxn05406_c0: 15-methyl-3-hydroxy-hexa-decanoyl-ACP hydro-lyase | 15-methyl-3-hydroxy-hexa-decanoyl-ACP → H2O + 15-methyl-trans-hexa-dec-2-enoyl-ACP | cytosol | 4.2.1.0 | - | -
rxn05444_c0: 15-methyl-trans-hexa-dec-2-enoyl-ACP:NAD+ oxidoreductase (A-specific) | NADH + H+ + 15-methyl-trans-hexa-dec-2-enoyl-ACP → NAD + 15-methyl-hexa-decanoyl-ACP | cytosol | 1.3.1.0 | - | -
rxn05410_c0: 4-methyl-3-oxo-pentanoyl-ACP:NADP+ oxidoreductase | NADPH + H+ + 4-methyl-3-oxo-pentanoyl-ACP ⇌ NADP + 4-methyl-3-hydroxy-pentanoyl-ACP | cytosol | 1.1.1.0 | DESRU_RS04905 and DESRU_RS04510 and DESRU_RS12245 and DESRU_RS08830 | -
rxn05360_c0: 4-methyl-3-oxo-hexanoyl-ACP:NADP+ oxidoreductase | NADPH + H+ + 4-methyl-3-oxo-hexanoyl-ACP ⇌ NADP + 4-methyl-3-hydroxy-hexanoyl-ACP | cytosol | 1.1.1.0 | DESRU_RS04905 and DESRU_RS04510 and DESRU_RS12245 and DESRU_RS08830 | -
rxn05361_c0: 4-methyl-3-hydroxy-hexanoyl-ACP hydro-lyase | 4-methyl-3-hydroxy-hexanoyl-ACP → H2O + 4-methyl-trans-hex-2-enoyl-ACP | cytosol | 4.2.1.0 | - | -
rxn05433_c0: 4-methyl-trans-hex-2-enoyl-ACP:NAD+ oxidoreductase (A-specific) | NADH + H+ + 4-methyl-trans-hex-2-enoyl-ACP → NAD + 4-methyl-hexanoyl-ACP | cytosol | 1.3.1.0 | - | -
rxn05363_c0: 4-methyl-hexanoyl-ACP:malonyl-[acyl-carrier-protein] C-acyltransferase (decarboxylating) | Malonyl-acyl-carrierprotein- + 4-methyl-hexanoyl-ACP → CO2 + ACP + 6-methyl-3-oxo-octanoyl-ACP | cytosol | 2.3.1.0 | DESRU_RS08840 and DESRU_RS11150 and DESRU_RS08815 and DESRU_RS11155 | -
rxn05364_c0: 6-methyl-3-oxo-octanoyl-ACP:NADP+ oxidoreductase | NADPH + H+ + 6-methyl-3-oxo-octanoyl-ACP ⇌ NADP + 6-methyl-3-hydroxy-octanoyl-ACP | cytosol | 1.1.1.0 | DESRU_RS04905 and DESRU_RS04510 and DESRU_RS12245 and DESRU_RS08830 | -
rxn05365_c0: 6-methyl-3-hydroxy-octanoyl-ACP hydro-lyase | 6-methyl-3-hydroxy-octanoyl-ACP → H2O + 6-methyl-trans-oct-2-enoyl-ACP | cytosol | 4.2.1.0 | - | -